sulfur oxidation II (Fe+3-dependent) in an organism or community that the file does not name
Subsystem of Prokaryote_Universal (emmamglass/reconstructor), a genome-scale metabolic model of an organism or community that the file does not name. It holds 5 reactions.
The model file names no subsystems; reactions are grouped by the subsystem or pathway that their identifiers have in BiGG, VMH, KEGG or MetaCyc, so a group may be only a fragment of its pathway.

- S-Sulfanylglutathione => GSH + S in the cytosol. R08677 (EC 1.13.11.18), no gene assigned.
- 3 H2O + 4 fe3 + S-Sulfanylglutathione => GSH + 5 H+ + Sulfite + 4 Fe2+ in the cytosol. SULFFEOXIDO-RXN, no gene assigned.
- H2O + Sulfite + 2 fe3 => Sulfate + 3 H+ + 2 Fe2+ in the cytosol. FESO3OXI-RXN, no gene assigned.
- H2O + Sulfite + 2 fe3 => Sulfate + 3 H+ + 2 Fe2+ in the cytosol. FESO3OXI-RXN, no gene assigned.
- 3 H2O + 4 fe3 + S-Sulfanylglutathione => GSH + 5 H+ + Sulfite + 4 Fe2+ in the cytosol. SULFFEOXIDO-RXN, no gene assigned.